One subsystem of Development C. militaris GSMM  (PanyawarinSoommat/Development-Cordyceps-militaris), a genome-scale metabolic model of an organism or community that the file does not name: 9 reactions and 11 genes.

reaction | equation | compartment | EC | gene rule | PMID
6-carboxyhyxanoate:CoA ligase (AMP-forming) | atp + coenzyme a + pimelate → amp + pimeloyl-coa + diphosphate | cytosol | - | - | -
6-carboxyhexanoyl-CoA:L-alanine C-carboxyhexanoyltransferase (decarboxylating) | l-alanine + pimeloyl-coa → 8-amino-7-oxononanoate + co2 + coenzyme a | cytosol | - | CCM_08606 | -
S-adenosyl-L-methionine:8-amino-7-oxononanoate aminotransferase | 8-amino-7-oxononanoate + s-adenosyl-l-methionine → s-adenosyl-4-methylthio-2-oxobutanoate + 7,8-diaminononanoate | cytosol | - | CCM_00296 or CCM_02890 or CCM_08605 | -
7,8-diaminononanoate:carbon-dioxide cyclo-ligase | atp + co2 + 7,8-diaminononanoate → adp + dethiobiotin + phosphate | cytosol | - | CCM_08605 | -
biotin synthase | biotin ⇌ dethiobiotin + sulfur | cytosol | - | CCM_08607 | -
biotin synthase | 2 s-adenosyl-l-methionine + dethiobiotin + sulfur → biotin + 2 deoxyadenosine + 2 l-methionine | cytosol | - | CCM_05871 | -
spontaneous conversion | s-adenosyl-4-methylthio-2-oxobutanoate → 5'-s-methyl-5'-thioadenosine + 2-oxy-but-3-enoate | cytosol | - | - | -
Biotin holocarboxylase synthetase/biotin-protein ligase | biotinyl-5'-amp + apo-[carboxylase] → amp + holo-[carboxylase] | cytosol | - | CCM_05319 | -
3-hydroxyglutaryl-[acp]-methyl-ester:NADP+ oxidoreductase | nadph + 3-ketoglutaryl-[acp] → nadp(+) + 3-hydroxyglutaryl-[acp] | cytosol | - | CCM_00703 or CCM_01693 or CCM_03662 or CCM_03982 | -

Genes: CCM_08607, CCM_08606, CCM_00296, CCM_02890, CCM_08605, CCM_05871, CCM_05319, CCM_00703, CCM_01693, CCM_03662, CCM_03982

Subsystem: Biotin metabolism